A KEGG organism pathway
Organism: Citrobacter freundii complex sp. CFNIH3 (Prokaryotes > Bacteria > Enterobacteria > Citrobacter)
The steps and any description are KEGG's general ones. This genome's genes are matched to them by orthology.

## Genes
  gap (C2U38_12990): type I glyceraldehyde-3-phosphate dehydrogenase [K00134; EC 1.2.1.12]
  C2U38_13745: glyceraldehyde-3-phosphate dehydrogenase [K00134; EC 1.2.1.12]

Name of this pathway: Pathogenic Escherichia coli infection - Citrobacter freundii complex sp. CFNIH3
KEGG pathway cfq05130
Class: Human Diseases > Infectious disease: bacterial

Enteropathogenic E. coli (EPEC) and enterohemorrhagic E. coli (EHEC) are closely related pathogenic strains of Escherichia coli. The hallmark of EPEC/EHEC infections is induction of attaching and effacing (A/E) lesions that damage intestinal epithelial cells. The capacity to form A/E lesions is encoded mainly by the locus of enterocyte effacement (LEE) pathogenicity island. Tir, Map, EspF, EspG are known LEE-encoded effector proteins secreted via the type III secretion system, which is also LEE-encoded, into the host cell. EPEC and EHEC Tir's link the extracellular bacterium to the cell cytoskeleton. Map and EspF are involved in mitochondrion membrane permeabilization. EspG interacts with tubulins and stimulates microtubule destabilization. LEE-encoded adhesin or intimin (Eae) is exported via the general secretory pathway to the periplasm, where it is inserted into the outer membrane. In addition to Tir, two potential host cell-carried intimin receptors, beta1 integrin (ITGB1) and nucleolin (NCL), have so far been identified. The distinguishing feature of EHEC is the elaboration of Shiga-like toxin (Stx). Stx cleaves ribosomal RNA, thereby disrupting protein synthesis and killing the intoxicated epithelial or endothelial cells.
